Sulfur metabolism - Lactococcus lactis subsp. cremoris SK11
KEGG pathway llc00920
Organism: Lactococcus lactis subsp. cremoris SK11 (Prokaryotes > Bacteria > Bacilli > Lactococcus)
Derived from the reference map by orthology, which does not show that the pathway is active here.
Class: Metabolism > Energy metabolism

[Cysteine biosynthesis, serine => cysteine (module M00021, complete in this genome)]
Step 1: L-Serine => O-Acetyl-L-serine. L-Serine + Acetyl-CoA <=> O-Acetyl-L-serine + CoA (R00586, EC 2.3.1.30). Catalysed by serine O-acetyltransferase: LACR_2045.
Step 2: O-Acetyl-L-serine + Hydrogen sulfide => L-Cysteine. O-Acetyl-L-serine + Hydrogen sulfide <=> L-Cysteine + Acetate (R00897, EC 2.5.1.47). Catalysed by cysteine synthase: LACR_0832, LACR_0537.

[Further reactions]
- 3'-Phosphoadenylyl sulfate => Adenylyl sulfate. 3'-Phosphoadenylyl sulfate + H2O <=> Adenylyl sulfate + Orthophosphate (R00508, EC 3.1.3.7). Catalysed by bifunctional oligoribonuclease and PAP phosphatase NrnA: LACR_0777.

[Modules complete in this genome]
- Cysteine biosynthesis, serine => cysteine (M00021)
